Pathway: Thiamine metabolism - Legionella pneumophila subsp. pneumophila Thunder Bay
KEGG pathway lpm00730
Organism: Legionella pneumophila subsp. pneumophila Thunder Bay (Prokaryotes > Bacteria > other Gammaproteobacteria > Legionella)
The steps and any description are KEGG's general ones. This genome's genes are matched to them by orthology.
Class: Metabolism > Metabolism of cofactors and vitamins

Thiamine salvage pathway, HMP/HET => TMP (module M00899, partly present)
1. 5-(2-Hydroxyethyl)-4-methylthiazole => 4-Methyl-5-(2-phosphooxyethyl)thiazole. Reaction R04448. No gene is listed for this step.
2. New starting compound: 4-Amino-5-hydroxymethyl-2-methylpyrimidine => 4-Amino-2-methyl-5-(phosphooxymethyl)pyrimidine. ATP + 4-Amino-5-hydroxymethyl-2-methylpyrimidine <=> ADP + 4-Amino-2-methyl-5-(phosphooxymethyl)pyrimidine (R03471, EC 2.7.1.49). Catalysed by hydroxymethylpyrimidine kinase / phosphomethylpyrimidine kinase / thiamine-phosphate diphosphorylase: thiDE (LP6_1547).
3. 4-Amino-2-methyl-5-(phosphooxymethyl)pyrimidine => 4-Amino-5-hydroxymethyl-2-methylpyrimidine diphosphate. ATP + 4-Amino-2-methyl-5-(phosphooxymethyl)pyrimidine <=> ADP + 4-Amino-5-hydroxymethyl-2-methylpyrimidine diphosphate (R04509, EC 2.7.4.7). Catalysed by hydroxymethylpyrimidine kinase / phosphomethylpyrimidine kinase / thiamine-phosphate diphosphorylase: thiDE.
4. 4-Amino-5-hydroxymethyl-2-methylpyrimidine diphosphate + 4-Methyl-5-(2-phosphooxyethyl)thiazole => Thiamin monophosphate. 4-Amino-5-hydroxymethyl-2-methylpyrimidine diphosphate + 4-Methyl-5-(2-phosphooxyethyl)thiazole <=> Diphosphate + Thiamin monophosphate (R03223, EC 2.5.1.3). Catalysed by hydroxymethylpyrimidine kinase / phosphomethylpyrimidine kinase / thiamine-phosphate diphosphorylase: thiDE.

Further reactions
* 1-Deoxy-D-xylulose 5-phosphate + Iminoglycine + Thiocarboxy-[sulfur-carrier protein] => 2-[(2R,5Z)-2-Carboxy-4-methylthiazol-5(2H)-ylidene]ethyl phosphate. 1-Deoxy-D-xylulose 5-phosphate + Iminoglycine + Thiocarboxy-[sulfur-carrier protein] <=> 2-[(2R,5Z)-2-Carboxy-4-methylthiazol-5(2H)-ylidene]ethyl phosphate + Sulfur-carrier protein + 2 H2O (R10247, EC 2.8.1.10). Catalysed by thiazole synthase: thiG (LP6_1546).
* 4-Amino-5-hydroxymethyl-2-methylpyrimidine diphosphate + 2-(2-Carboxy-4-methylthiazol-5-yl)ethyl phosphate => Thiamin monophosphate. 4-Amino-5-hydroxymethyl-2-methylpyrimidine diphosphate + 2-(2-Carboxy-4-methylthiazol-5-yl)ethyl phosphate <=> Thiamin monophosphate + Diphosphate + CO2 (R10712, EC 2.5.1.3). Catalysed by hydroxymethylpyrimidine kinase / phosphomethylpyrimidine kinase / thiamine-phosphate diphosphorylase: thiDE.
* Thiamin monophosphate => Thiamin diphosphate. ATP + Thiamin monophosphate <=> ADP + Thiamin diphosphate (R00617, EC 2.7.4.16). Catalysed by thiamine-monophosphate kinase: thiL (LP6_0710).
* Glycine => Iminoglycine. Glycine + Oxygen <=> Iminoglycine + Hydrogen peroxide (R07463, EC 1.4.3.19). Catalysed by glycine oxidase: thiO (LP6_1544).
* Thiamin monophosphate => Thiamine. Thiamin monophosphate + H2O <=> Thiamine + Orthophosphate (R02135, EC 3.1.3.100). Catalysed by ribosome biogenesis GTPase / thiamine phosphate phosphatase: engC (LP6_2776).
* Thiamine => Thiamin diphosphate. ATP + Thiamine <=> AMP + Thiamin diphosphate (R00619, EC 2.7.6.2). Catalysed by thiamine pyrophosphokinase: LP6_2527.
* Thiamin diphosphate => Thiamin monophosphate. Thiamin diphosphate + H2O <=> Thiamin monophosphate + Orthophosphate (R00615, EC 3.6.1.-). Catalysed by ribosome biogenesis GTPase / thiamine phosphate phosphatase: engC.
* Thiamin diphosphate => Thiamin triphosphate. Thiamin diphosphate + ADP <=> Thiamin triphosphate + AMP (R11319, EC 2.7.4.3). Catalysed by adenylate kinase: adk (LP6_1392).
* [Enzyme]-cysteine + L-Cysteine => [Enzyme]-S-sulfanylcysteine. [Enzyme]-cysteine + L-Cysteine <=> [Enzyme]-S-sulfanylcysteine + L-Alanine (R07460, EC 2.8.1.7). Catalysed by cysteine desulfurase: iscS (LP6_1723).
